Butanoate metabolism - Pseudomonas sp. SD17-1
KEGG pathway psdd00650
Organism: Pseudomonas sp. SD17-1 (Prokaryotes > Bacteria > other Gammaproteobacteria > Pseudomonas)
Genes are placed on KEGG's reference pathway by orthology. The organism may not use every step.
Only part of this genome's gene assignments is listed here.
Class: Metabolism > Carbohydrate metabolism

Reactions
Acetoacetate <=> (R)-3-Hydroxybutanoate. (R)-3-Hydroxybutanoate + NAD+ <=> Acetoacetate + NADH + H+ (R01361, EC 1.1.1.30). Catalysed by 3-hydroxybutyrate dehydrogenase: hbdH (N0B28_13075).
Pyruvate => (S)-2-Acetolactate. (S)-2-Acetolactate + CO2 <=> 2 Pyruvate (R00226, EC 2.2.1.6). Catalysed by acetolactate synthase I/III small subunit: ilvN (N0B28_22315).
Crotonoyl-CoA <=> (S)-3-Hydroxybutanoyl-CoA. (S)-3-Hydroxybutanoyl-CoA <=> Crotonoyl-CoA + H2O (R03026, EC 4.2.1.17). Catalysed by 3-hydroxyacyl-CoA dehydrogenase / enoyl-CoA hydratase / 3-hydroxybutyryl-CoA epimerase / enoyl-CoA isomerase: fadB (N0B28_17985).
(S)-3-Hydroxybutanoyl-CoA <=> Acetoacetyl-CoA. (S)-3-Hydroxybutanoyl-CoA + NAD+ <=> Acetoacetyl-CoA + NADH + H+ (R01975, EC 1.1.1.35). Catalysed by 3-hydroxyacyl-CoA dehydrogenase / enoyl-CoA hydratase / 3-hydroxybutyryl-CoA epimerase / enoyl-CoA isomerase: fadB.
(S)-3-Hydroxybutanoyl-CoA <=> (R)-3-Hydroxybutanoyl-CoA (R03276, EC 5.1.2.3). Catalysed by 3-hydroxyacyl-CoA dehydrogenase / enoyl-CoA hydratase / 3-hydroxybutyryl-CoA epimerase / enoyl-CoA isomerase: fadB.
